One subsystem of 286138.0 (lanl/friendlyNets), a genome-scale metabolic model of uncultured Dorea sp.: 23 reactions and 29 genes.
The model file names no subsystems; reactions are grouped by the subsystem or pathway that their identifiers have in BiGG, VMH, KEGG or MetaCyc, so a group may be only a fragment of its pathway.

- ATP + L-Aspartate <=> 4-Phospho-L-aspartate + ADP in the cytosol. ATP:L-aspartate 4-phosphotransferase (EC 2.7.2.4), encoded by SCH65328.1 or SCH20989.1.
- NADPH + H+ + 4-Phospho-L-aspartate => NADP + Phosphate + L-Aspartate4-semialdehyde in the cytosol. L-Aspartate-4-semialdehyde:NADP+ oxidoreductase (phosphorylating) (EC 1.2.1.11), encoded by SCH19001.1.
- L-Homoserine + NAD <=> NADH + H+ + L-Aspartate4-semialdehyde in the cytosol. L-Homoserine:NAD+ oxidoreductase (EC 1.1.1.3), encoded by SCH29149.1 or SCH65359.1.
- NADP + L-Homoserine <=> NADPH + H+ + L-Aspartate4-semialdehyde in the cytosol. L-Homoserine:NADP+ oxidoreductase (EC 1.1.1.3), encoded by SCH29149.1 or SCH65359.1.
- Glycerate + ATP => 3-Phosphoglycerate + ADP + H+ in the cytosol. ATP:(R)-glycerate 3-phosphotransferase (EC 2.7.1.31), encoded by SCH11627.1.
- NAD + 3-Phosphoglycerate <=> 3-Phosphonooxypyruvate + NADH + H+ in the cytosol. 3-Phospho-D-glycerate:NAD+ 2-oxidoreductase (EC 1.1.1.95), encoded by SCH06489.1 or SCH79283.1.
- 2-Oxoglutarate + phosphoserine <=> L-Glutamate + 3-Phosphonooxypyruvate in the cytosol. 3-Phosphoserine:2-oxoglutarate aminotransferase (EC 2.6.1.52), encoded by SCH06472.1.
- ATP + L-Homoserine => O-Phospho-L-homoserine + ADP + H+ in the cytosol. ATP:L-homoserine O-phosphotransferase (EC 2.7.1.39), encoded by SCH67654.1.
- H2O + O-Phospho-L-homoserine => Phosphate + L-Threonine in the cytosol. O-phospho-L-homoserine phosphate-lyase (adding water;L-threonine-forming) (EC 4.2.3.1, 4.2.99.2), encoded by SCH51149.1.
- L-Threonine => 2-Oxobutyrate + NH3 in the cytosol. L-threonine ammonia-lyase (2-oxobutanoate-forming) (EC 4.3.1.19), encoded by SCH11034.1.
- L-Threonine <=> Glycine + Acetaldehyde in the cytosol. L-threonine acetaldehyde-lyase (glycine-forming) (EC 4.1.2.5), encoded by SCH88518.1.
- H2O + Glycine + 5-10-Methylenetetrahydrofolate <=> Tetrahydrofolate + L-Serine in the cytosol. 5,10-Methylenetetrahydrofolate:glycine hydroxymethyltransferase (EC 2.1.2.1), encoded by SCH27731.1 or SCH58118.1.
- L-Serine => Pyruvate + NH3 in the cytosol. L-serine ammonia-lyase (EC 4.2.1.13, 4.3.1.17, 4.3.1.19), encoded by (SCH58279.1 and SCH58308.1) or SCH11034.1.
- Pyruvate + L-Serine <=> Hydroxypyruvate + L-Alanine in the cytosol. L-Serine:pyruvate aminotransferase (EC 2.6.1.51), encoded by SCH87525.1.
- L-Serine + Indoleglycerol phosphate => H2O + L-Tryptophan + Glyceraldehyde3-phosphate in the cytosol. L-serine hydro-lyase [adding 1-C-(indol-3-yl)glycerol 3-phosphate; L-tryptophan and glyceraldehyde-3-phosphate-forming] (EC 4.2.1.20), encoded by SCH04534.1 and (SCH04510.1 or SCH04479.1).
- L-Serine + Homocysteine => H2O + (2R)-2-azaniumyl-4-{[(2R)-2-azaniumyl-2-carboxylatoethyl]sulfanyl}butanoate in the cytosol. L-serine hydro-lyase (adding homocysteine; L-cystathionine-forming) (EC 4.2.1.22), no gene assigned.
- H2O + (2R)-2-azaniumyl-4-{[(2R)-2-azaniumyl-2-carboxylatoethyl]sulfanyl}butanoate => NH3 + L-Cysteine + 2-Oxobutyrate in the cytosol. CYSTAGLY-RXN, no gene assigned.
- Tetrahydrofolate + S-Aminomethyldihydrolipoylprotein => NH3 + 5-10-Methylenetetrahydrofolate + Dihydrolipolprotein in the cytosol. S-aminomethyldihydrolipoylprotein:(6S)-tetrahydrofolate aminomethyltransferase (ammonia-forming) (EC 2.1.2.10), encoded by SCH58161.1 and SCH58141.1.
- NAD + Dihydrolipolprotein <=> NADH + Lipoylprotein + H+ in the cytosol. dihydrolipoylprotein:NAD+ oxidoreductase (EC 1.8.1.4), encoded by SCH58263.1.
- Glycine + H+ + Lipoylprotein => S-Aminomethyldihydrolipoylprotein + CO2 in the cytosol. glycine:lipoylprotein oxidoreductase (decarboxylating and acceptor-aminomethylating) (EC 1.4.4.2), encoded by SCH49846.1 or SCH58209.1 or SCH58188.1 or SCH36928.1.
- L-Allothreonine <=> Glycine + Acetaldehyde in the cytosol. L-Allothreonine acetaldehyde-lyase (EC 4.1.2.48, 4.1.2.49, 4.1.2.5), encoded by SCH88518.1.
- phosphoserine + H2O => Phosphate + L-Serine in the cytosol. O-phospho-L-serine phosphohydrolase (EC 3.1.3.3), encoded by SCH67654.1.
- NAD + Choline <=> Betaine aldehyde + NADH + H+ in the cytosol. choline dehydrogenase (EC 1.1.1.1), encoded by SCH05490.1.

Genes: SCH58279.1, SCH58308.1, SCH11034.1, SCH58263.1, SCH65328.1, SCH20989.1, SCH11627.1, SCH27731.1, SCH58118.1, SCH29149.1, SCH65359.1, SCH19001.1, SCH87525.1, SCH67654.1, SCH51149.1, SCH49846.1, SCH58209.1, SCH58188.1, SCH36928.1, SCH06489.1, SCH79283.1, SCH58161.1, SCH58141.1, SCH88518.1, SCH05490.1, SCH04534.1, SCH04510.1, SCH04479.1, SCH06472.1

Subsystem: Glycine, serine and threonine metabolism